One subsystem of AGORA2 Salmonella enterica subsp enterica serovar Agona str 07 O 05, a genome-scale metabolic model of Salmonella enterica subsp enterica serovar Agona str 07 O 05, version 2.01: 3 reactions and 7 genes.

reaction | equation | compartment | EC | gene rule | PMID
3-Sulfoalanine Carboxy-Lyase | L-cysteate(1-) + H+ -> CO2 + Taurine | cytosol | 4.1.1.15, 4.1.1.29 | WP_001278580.1 or WP_000978690.1 | -
L-arginine:taurine amidinotransferase | L-arginine + Taurine <-> Ornithine + Taurocyamine | cytosol | - | SA07_RS22150 or SA07_RS24465 or SA07_RS11940 or WP_000130175.1 | -
Hypotaurine:NAD+ Oxidoreductase | H2O + Hypotaurine + NAD+ <-> H+ + NADH + Taurine | cytosol | - | WP_000160777.1 | -

Subsystem: Taurine and hypotaurine metabolism